One subsystem of AGORA2 Staphylococcus aureus 3957, a genome-scale metabolic model of Staphylococcus aureus 3957, version 2.01: 9 reactions and 14 genes.

1. Acetyl Coenzyme A C-Acetyltransferase, EC 2.3.1.9
   2 Acetyl-CoA <-> Acetoacetyl-CoA + CoA  (cytosol)
   Genes: (G348_RS0113365 or G348_RS0112715 or G348_RS0106735) or (G348_RS0106735 or G348_RS0113365)

2. anthranilate synthase, EC 4.1.3.27
   chorismate + L-glutamine -> anthranilate + L-glutamate + H+ + Pyruvate  (cytosol)
   Genes: 1278071.4.1994_1.peg or 1278071.4.1995_2.peg

3. anthranilate phosphoribosyltransferase, EC 2.4.2.18
   anthranilate + 5-Phospho-alpha-D-ribose 1-diphosphate -> Diphosphate + N-(5-Phospho-D-ribosyl)anthranilate  (cytosol)
   Genes: 1278071.4.1996_5.peg

4. phosphoribosylanthranilate isomerase, EC 5.3.1.24
   N-(5-Phospho-D-ribosyl)anthranilate <-> 1-(2-Carboxyphenylamino)-1-deoxy-D-ribulose 5-phosphate  (cytosol)
   Genes: 1278071.4.1998_6.peg

5. indole-3-glycerol-phosphate synthase, EC 4.1.1.48
   1-(2-Carboxyphenylamino)-1-deoxy-D-ribulose 5-phosphate + H+ -> C-(3-Indolyl)-glycerol 3-phosphate + CO2 + H2O  (cytosol)
   Genes: 1278071.4.1997_9.peg

6. tryptophan synthase (indoleglycerol phosphate), EC 4.2.1.20
   C-(3-Indolyl)-glycerol 3-phosphate + L-serine -> Glyceraldehyde 3-phosphate + H2O + L-tryptophan  (cytosol)
   Genes: 1278071.4.1999_11.peg or 1278071.4.2000_10.peg

7. (1S,2R)-1-C-(indol-3-yl)glycerol 3-phosphate, EC 4.2.1.20
   C-(3-Indolyl)-glycerol 3-phosphate <-> Glyceraldehyde 3-phosphate + Indole  (cytosol)
   Genes: G348_RS0110980 and G348_RS0110985

8. tryptophan synthase (indole), EC 4.2.1.122, 4.2.1.20
   Indole + L-serine -> H2O + L-tryptophan  (cytosol)
   Genes: G348_RS0110985 and G348_RS0110980

9. anthranilate synthase 2, EC 4.1.3.27
   chorismate + Ammonium -> anthranilate + H2O + H+ + Pyruvate  (cytosol)
   Genes: G348_RS0110955 and G348_RS0110960

Subsystem: Tryptophan metabolism